One subsystem of 286138.0 (lanl/friendlyNets), a genome-scale metabolic model of uncultured Dorea sp.: 6 reactions and 10 genes.
The model file names no subsystems; reactions are grouped by the subsystem or pathway that their identifiers have in BiGG, VMH, KEGG or MetaCyc, so a group may be only a fragment of its pathway.

1. (R)-Glycerate:NAD+ oxidoreductase, EC 1.1.1.60
   NAD + Glycerate <-> Tartronate semialdehyde + NADH + H+  (cytosol)
   Genes: SCH65922.1

2. (R)-Glycerate:NADP+ oxidoreductase, EC 1.1.1.60
   NADP + Glycerate <-> NADPH + H+ + Tartronate semialdehyde  (cytosol)
   Genes: SCH65922.1

3. (R,R)-tartrate hydro-lyase (oxaloacetate-forming), EC 4.2.1.32
   Tartrate -> H2O + Oxaloacetate  (cytosol)
   Genes: SCH81877.1 or SCH87976.1 or SCH87949.1 or SCH81920.1

4. 4-hydroxy-2-oxoglutarate glyoxylate-lyase (pyruvate-forming), EC 4.1.3.16, 4.1.3.42
   4-Hydroxy-2-oxoglutarate <-> Pyruvate + Glyoxalate  (cytosol)
   Genes: SCH05584.1 and SCH05584.1

5. Formate:NAD+ oxidoreductase, EC 1.17.1.9, 1.2.1.2
   NAD + Formate -> NADH + CO2  (cytosol)
   Genes: SCH35394.1 or SCH35359.1

6. 2-Phosphoglycolate phosphohydrolase, EC 3.1.3.18
   2-Phosphoglycolate + H2O -> Glycolate + Phosphate  (cytosol)
   Genes: SCH10025.1 or SCH28302.1

Subsystem: Glyoxylate and dicarboxylate metabolism